Arnold2014_WT_Cntl_Loopless_Rmin (HAHerrmann/FluxSamplingCol0Fum2): glutamate synthesis
Organism: Arabidopsis thaliana
7 reactions and 9 genes.

1. Glu synthase, EC 1.4.1.13
   Glutamine + alpha-Ketoglutarate, 2-Oxoglutarate + Nicotinamide adenine dinucleotide phosphate - reduced + H+, proton -> Nicotinamide adenine dinucleotide phosphate + 2 Glutamate  (chloroplast)
   Genes: GLT1 Closed in the default model.

2. Glnase_c, EC 3.5.1.2
   Glutamine + H2O, water -> Glutamate + Ammonia  (cytosol)
   Genes: PDX2

3. Glu dehydrogenase, EC 1.4.1.4
   H2O, water + Nicotinamide adenine dinucleotide phosphate + Glutamate <-> alpha-Ketoglutarate, 2-Oxoglutarate + Nicotinamide adenine dinucleotide phosphate - reduced + Ammonia  (cytosol)
   Genes: AT1G51720

4. Glu synthase, EC 1.4.1.14
   Nicotinamide adenine dinucleotide - reduced + alpha-Ketoglutarate, 2-Oxoglutarate + Glutamine + H+, proton -> Nicotinamide adenine dinucleotide + 2 Glutamate  (chloroplast)
   Genes: GLT1

5. Glu synthase (FeS-Fd), EC 1.4.7.1
   2 Reduced ferredoxin + Glutamine + alpha-Ketoglutarate, 2-Oxoglutarate + 2 H+, proton -> 2 Oxidized ferredoxin + 2 Glutamate  (chloroplast)
   Genes: GLU1 or GLU2

6. Glu dehydrogenase, EC 1.4.1.3
   H+, proton + alpha-Ketoglutarate, 2-Oxoglutarate + Ammonia + Nicotinamide adenine dinucleotide - reduced -> Glutamate + H2O, water + Nicotinamide adenine dinucleotide  (mitochondrion)
   Genes: 6*(GDH1 or GDH2 or GDH3)

7. Glu dehydrogenase, EC 1.4.1.3
   Nicotinamide adenine dinucleotide phosphate - reduced + H+, proton + alpha-Ketoglutarate, 2-Oxoglutarate + Ammonia -> Glutamate + H2O, water + Nicotinamide adenine dinucleotide phosphate  (mitochondrion)
   Genes: 6*(GDH1 or GDH2 or GDH3) Closed in the default model.

Genes: GLT1, AT1G51720, PDX2, GLU1, GLU2, 6*, GDH1, GDH2, GDH3